SRR22360839_bin.3 (ParkinsonLab/Chicken_microbiome), a genome-scale metabolic model of an organism or community that the file does not name: subsystems with one or two reactions (part 1 of 2)

1. porphobilinogen:(4-[2-carboxyethyl]-3-[carboxymethyl]pyrrol-2-yl)methyltransferase (hydrolysing), EC 2.5.1.61, 4.3.1.8
   H2O + 4 Porphobilinogen -> 4 NH3 + Hydroxymethylbilane  (cytosol)
   Genes: k141_19182_2776_1940
2. Hydroxymethylbilane hydro-lyase(cyclizing), EC 4.2.1.75
   Hydroxymethylbilane <-> H2O + UroporphyrinogenIII  (cytosol)
   Genes: k141_19182_1910_444
Subsystem: tetrapyrrole biosynthesis II (from glycine)

1. porphobilinogen:(4-[2-carboxyethyl]-3-[carboxymethyl]pyrrol-2-yl)methyltransferase (hydrolysing), EC 2.5.1.61, 4.3.1.8
   H2O + 4 Porphobilinogen -> 4 NH3 + Hydroxymethylbilane  (cytosol)
   Genes: k141_19182_2776_1940
Subsystem: dipyrromethane cofactor biosynthesis

1. NAD+ phosphohydrolase, EC 3.6.1.23, 3.6.1.9, 3.6.1.19
   H2O + NAD -> 2 H+ + AMP + Nicotinamide ribonucleotide  (cytosol)
   Genes: k141_14681_1220_474
2. Deamino-NAD+ nucleotidohydrolase, EC 3.6.1.23, 3.6.1.9, 3.6.1.19
   H2O + Deamido-NAD -> 2 H+ + AMP + Nicotinate ribonucleotide  (cytosol)
   Genes: k141_14681_1220_474
Subsystem: NAD salvage pathway III (to nicotinamide riboside)

1. ATP:AMP phosphotransferase, EC 2.7.4.3
   H+ + AMP + ATP <-> 2 ADP  (cytosol)
   Genes: k141_129929_13_570
2. ATP:dAMP phosphotransferase, EC 2.7.4.3
   H+ + ATP + dAMP <-> ADP + dADP  (cytosol)
   Genes: k141_129929_13_570
Subsystem: adenosine ribonucleotides de novo biosynthesis

1. S-adenosyl-L-methionine carboxy-lyase [(5-deoxy-5-adenosyl)(3-aminopropyl)methylsulfonium-forming], EC 4.1.1.50
   H+ + S-Adenosyl-L-methionine -> CO2 + S-Adenosylmethioninamine  (cytosol)
   Genes: k141_28803_1188_550
2. S-adenosylmethioninamine:spermidine 3-aminopropyltransferase, EC 2.5.1.16
   S-Adenosylmethioninamine + Spermidine <-> H+ + 5-Methylthioadenosine + Spermine  (cytosol)
   Genes: k141_52103_246_1100
Subsystem: spermine biosynthesis

1. S-adenosyl-L-methionine carboxy-lyase [(5-deoxy-5-adenosyl)(3-aminopropyl)methylsulfonium-forming], EC 4.1.1.50
   H+ + S-Adenosyl-L-methionine -> CO2 + S-Adenosylmethioninamine  (cytosol)
   Genes: k141_28803_1188_550
2. L-lysine carboxy-lyase (cadaverine-forming), EC 4.1.1.18
   H+ + L-Lysine -> CO2 + Cadaverine  (cytosol)
Subsystem: aminopropylcadaverine biosynthesis

1. S-adenosyl-L-methionine carboxy-lyase [(5-deoxy-5-adenosyl)(3-aminopropyl)methylsulfonium-forming], EC 4.1.1.50
   H+ + S-Adenosyl-L-methionine -> CO2 + S-Adenosylmethioninamine  (cytosol)
   Genes: k141_28803_1188_550
Subsystem: spermidine biosynthesis III

1. AMP:diphosphate phospho-D-ribosyltransferase, EC 2.4.2.8
   PRPP + Adenine -> PPi + H+ + AMP  (cytosol)
   Genes: k141_5985_1378_848
2. GMP:diphosphate 5-phospho-alpha-D-ribosyltransferase, EC 2.4.2.8
   PRPP + Guanine -> PPi + H+ + GMP  (cytosol)
   Genes: k141_5985_1378_848
Subsystem: adenine and adenosine salvage I

1. AMP:diphosphate phospho-D-ribosyltransferase, EC 2.4.2.8
   PRPP + Adenine -> PPi + H+ + AMP  (cytosol)
   Genes: k141_5985_1378_848
2. GMP:diphosphate 5-phospho-alpha-D-ribosyltransferase, EC 2.4.2.8
   PRPP + Guanine -> PPi + H+ + GMP  (cytosol)
   Genes: k141_5985_1378_848
Subsystem: adenine and adenosine salvage II

1. acetaldehyde:NAD+ oxidoreductase (CoA-acetylating), EC 1.2.1.10
   NAD + CoA + Acetaldehyde <-> H+ + NADH + Acetyl-CoA  (cytosol)
2. butanal:NAD+ oxidoreductase (CoA-acylating), EC 1.2.1.10
   NAD + CoA + Butanal <-> H+ + NADH + Butyryl-CoA  (cytosol)
Subsystem: 2-hydroxypenta-2,4-dienoate degradation

1. acetaldehyde:NAD+ oxidoreductase (CoA-acetylating), EC 1.2.1.10
   NAD + CoA + Acetaldehyde <-> H+ + NADH + Acetyl-CoA  (cytosol)
2. butanal:NAD+ oxidoreductase (CoA-acylating), EC 1.2.1.10
   NAD + CoA + Butanal <-> H+ + NADH + Butyryl-CoA  (cytosol)
Subsystem: triethylamine degradation

1. acetaldehyde:NAD+ oxidoreductase (CoA-acetylating), EC 1.2.1.10
   NAD + CoA + Acetaldehyde <-> H+ + NADH + Acetyl-CoA  (cytosol)
2. butanal:NAD+ oxidoreductase (CoA-acylating), EC 1.2.1.10
   NAD + CoA + Butanal <-> H+ + NADH + Butyryl-CoA  (cytosol)
Subsystem: sulfoacetaldehyde degradation IV

1. Acetyl-CoA:acetyl-CoA C-acetyltransferase, EC 2.3.1.16, 2.3.1.9
   2 Acetyl-CoA <-> CoA + Acetoacetyl-CoA  (cytosol)
   Genes: k141_100792_1426_257
2. butanoyl-CoA:acetyl-CoA C-butanoyltransferase, EC 2.3.1.9, 2.3.1.16
   Acetyl-CoA + Butyryl-CoA <-> CoA + 3-Oxohexanoyl-CoA  (cytosol)
   Genes: k141_100792_1423_263
Subsystem: acetoacetate degradation (to acetyl CoA)

1. Acetyl-CoA:acetyl-CoA C-acetyltransferase, EC 2.3.1.16, 2.3.1.9
   2 Acetyl-CoA <-> CoA + Acetoacetyl-CoA  (cytosol)
   Genes: k141_100792_1426_257
2. butanoyl-CoA:acetyl-CoA C-butanoyltransferase, EC 2.3.1.9, 2.3.1.16
   Acetyl-CoA + Butyryl-CoA <-> CoA + 3-Oxohexanoyl-CoA  (cytosol)
   Genes: k141_100792_1423_263
Subsystem: pyruvate fermentation to butanoate

1. Acetyl-CoA:acetyl-CoA C-acetyltransferase, EC 2.3.1.16, 2.3.1.9
   2 Acetyl-CoA <-> CoA + Acetoacetyl-CoA  (cytosol)
   Genes: k141_100792_1426_257
2. butanoyl-CoA:acetyl-CoA C-butanoyltransferase, EC 2.3.1.9, 2.3.1.16
   Acetyl-CoA + Butyryl-CoA <-> CoA + 3-Oxohexanoyl-CoA  (cytosol)
   Genes: k141_100792_1423_263
Subsystem: L-lysine fermentation to acetate and butanoate

1. Acetyl-CoA:acetyl-CoA C-acetyltransferase, EC 2.3.1.16, 2.3.1.9
   2 Acetyl-CoA <-> CoA + Acetoacetyl-CoA  (cytosol)
   Genes: k141_100792_1426_257
2. butanoyl-CoA:acetyl-CoA C-butanoyltransferase, EC 2.3.1.9, 2.3.1.16
   Acetyl-CoA + Butyryl-CoA <-> CoA + 3-Oxohexanoyl-CoA  (cytosol)
   Genes: k141_100792_1423_263
Subsystem: polyhydroxybutanoate biosynthesis

1. Acetyl-CoA:acetyl-CoA C-acetyltransferase, EC 2.3.1.16, 2.3.1.9
   2 Acetyl-CoA <-> CoA + Acetoacetyl-CoA  (cytosol)
   Genes: k141_100792_1426_257
2. butanoyl-CoA:acetyl-CoA C-butanoyltransferase, EC 2.3.1.9, 2.3.1.16
   Acetyl-CoA + Butyryl-CoA <-> CoA + 3-Oxohexanoyl-CoA  (cytosol)
   Genes: k141_100792_1423_263
Subsystem: ethylmalonyl-CoA pathway

1. Acetyl-CoA:acetyl-CoA C-acetyltransferase, EC 2.3.1.16, 2.3.1.9
   2 Acetyl-CoA <-> CoA + Acetoacetyl-CoA  (cytosol)
   Genes: k141_100792_1426_257
2. butanoyl-CoA:acetyl-CoA C-butanoyltransferase, EC 2.3.1.9, 2.3.1.16
   Acetyl-CoA + Butyryl-CoA <-> CoA + 3-Oxohexanoyl-CoA  (cytosol)
   Genes: k141_100792_1423_263
Subsystem: pyruvate fermentation to acetone

1. Acetyl-CoA:acetyl-CoA C-acetyltransferase, EC 2.3.1.16, 2.3.1.9
   2 Acetyl-CoA <-> CoA + Acetoacetyl-CoA  (cytosol)
   Genes: k141_100792_1426_257
2. butanoyl-CoA:acetyl-CoA C-butanoyltransferase, EC 2.3.1.9, 2.3.1.16
   Acetyl-CoA + Butyryl-CoA <-> CoA + 3-Oxohexanoyl-CoA  (cytosol)
   Genes: k141_100792_1423_263
Subsystem: pyruvate fermentation to hexanol (engineered)

1. Acetyl-CoA:acetyl-CoA C-acetyltransferase, EC 2.3.1.16, 2.3.1.9
   2 Acetyl-CoA <-> CoA + Acetoacetyl-CoA  (cytosol)
   Genes: k141_100792_1426_257
2. butanoyl-CoA:acetyl-CoA C-butanoyltransferase, EC 2.3.1.9, 2.3.1.16
   Acetyl-CoA + Butyryl-CoA <-> CoA + 3-Oxohexanoyl-CoA  (cytosol)
   Genes: k141_100792_1423_263
Subsystem: isopropanol biosynthesis (engineered)

1. Acetyl-CoA:acetyl-CoA C-acetyltransferase, EC 2.3.1.16, 2.3.1.9
   2 Acetyl-CoA <-> CoA + Acetoacetyl-CoA  (cytosol)
   Genes: k141_100792_1426_257
2. butanoyl-CoA:acetyl-CoA C-butanoyltransferase, EC 2.3.1.9, 2.3.1.16
   Acetyl-CoA + Butyryl-CoA <-> CoA + 3-Oxohexanoyl-CoA  (cytosol)
   Genes: k141_100792_1423_263
Subsystem: (R)- and (S)-3-hydroxybutanoate biosynthesis (engineered)

1. Acetyl-CoA:acetyl-CoA C-acetyltransferase, EC 2.3.1.16, 2.3.1.9
   2 Acetyl-CoA <-> CoA + Acetoacetyl-CoA  (cytosol)
   Genes: k141_100792_1426_257
2. butanoyl-CoA:acetyl-CoA C-butanoyltransferase, EC 2.3.1.9, 2.3.1.16
   Acetyl-CoA + Butyryl-CoA <-> CoA + 3-Oxohexanoyl-CoA  (cytosol)
   Genes: k141_100792_1423_263
Subsystem: 2-methylpropene degradation

1. Acetyl-CoA:acetyl-CoA C-acetyltransferase, EC 2.3.1.16, 2.3.1.9
   2 Acetyl-CoA <-> CoA + Acetoacetyl-CoA  (cytosol)
   Genes: k141_100792_1426_257
2. butanoyl-CoA:acetyl-CoA C-butanoyltransferase, EC 2.3.1.9, 2.3.1.16
   Acetyl-CoA + Butyryl-CoA <-> CoA + 3-Oxohexanoyl-CoA  (cytosol)
   Genes: k141_100792_1423_263
Subsystem: methyl tert-butyl ether degradation

1. Acetyl-CoA:acetyl-CoA C-acetyltransferase, EC 2.3.1.16, 2.3.1.9
   2 Acetyl-CoA <-> CoA + Acetoacetyl-CoA  (cytosol)
   Genes: k141_100792_1426_257
2. butanoyl-CoA:acetyl-CoA C-butanoyltransferase, EC 2.3.1.9, 2.3.1.16
   Acetyl-CoA + Butyryl-CoA <-> CoA + 3-Oxohexanoyl-CoA  (cytosol)
   Genes: k141_100792_1423_263
Subsystem: 2-deoxy-D-ribose degradation II

1. Acetyl-CoA:acetyl-CoA C-acetyltransferase, EC 2.3.1.16, 2.3.1.9
   2 Acetyl-CoA <-> CoA + Acetoacetyl-CoA  (cytosol)
   Genes: k141_100792_1426_257
2. butanoyl-CoA:acetyl-CoA C-butanoyltransferase, EC 2.3.1.9, 2.3.1.16
   Acetyl-CoA + Butyryl-CoA <-> CoA + 3-Oxohexanoyl-CoA  (cytosol)
   Genes: k141_100792_1423_263
Subsystem: PWY-8425

1. acetyl-CoA:oxaloacetate C-acetyltransferase (thioester-hydrolysing), EC 2.3.3.3, 2.3.3.16, 2.3.3.1, 4.1.3.7
   H2O + Acetyl-CoA + Oxaloacetate -> H+ + CoA + Citrate  (cytosol)
   Genes: k141_30643_593_3
Subsystem: glyoxylate cycle

1. acetyl-CoA:oxaloacetate C-acetyltransferase (thioester-hydrolysing), EC 2.3.3.3, 2.3.3.16, 2.3.3.1, 4.1.3.7
   H2O + Acetyl-CoA + Oxaloacetate -> H+ + CoA + Citrate  (cytosol)
   Genes: k141_30643_593_3
Subsystem: TCA cycle IV (2-oxoglutarate decarboxylase)

1. acetyl-CoA:oxaloacetate C-acetyltransferase (thioester-hydrolysing), EC 2.3.3.3, 2.3.3.16, 2.3.3.1, 4.1.3.7
   H2O + Acetyl-CoA + Oxaloacetate -> H+ + CoA + Citrate  (cytosol)
   Genes: k141_30643_593_3
Subsystem: partial TCA cycle (obligate autotrophs)

1. acetyl-CoA:oxaloacetate C-acetyltransferase (thioester-hydrolysing), EC 2.3.3.3, 2.3.3.16, 2.3.3.1, 4.1.3.7
   H2O + Acetyl-CoA + Oxaloacetate -> H+ + CoA + Citrate  (cytosol)
   Genes: k141_30643_593_3
Subsystem: methylaspartate cycle

1. acetyl-CoA:oxaloacetate C-acetyltransferase (thioester-hydrolysing), EC 2.3.3.3, 2.3.3.16, 2.3.3.1, 4.1.3.7
   H2O + Acetyl-CoA + Oxaloacetate -> H+ + CoA + Citrate  (cytosol)
   Genes: k141_30643_593_3
Subsystem: TCA cycle V (2-oxoglutarate synthase)

1. acetyl-CoA:oxaloacetate C-acetyltransferase (thioester-hydrolysing), EC 2.3.3.3, 2.3.3.16, 2.3.3.1, 4.1.3.7
   H2O + Acetyl-CoA + Oxaloacetate -> H+ + CoA + Citrate  (cytosol)
   Genes: k141_30643_593_3
2. RXN-8807, EC 2.8.3.18
   Acetyl-CoA + Succinate <-> Succinyl-CoA + Acetate  (cytosol)
   Genes: k141_64224_1749_460
Subsystem: TCA cycle VII (acetate-producers)

1. acetyl-CoA:oxaloacetate C-acetyltransferase (thioester-hydrolysing), EC 2.3.3.3, 2.3.3.16, 2.3.3.1, 4.1.3.7
   H2O + Acetyl-CoA + Oxaloacetate -> H+ + CoA + Citrate  (cytosol)
   Genes: k141_30643_593_3
Subsystem: TCA cycle VI (Helicobacter)

1. acetyl-CoA:oxaloacetate C-acetyltransferase (thioester-hydrolysing), EC 2.3.3.3, 2.3.3.16, 2.3.3.1, 4.1.3.7
   H2O + Acetyl-CoA + Oxaloacetate -> H+ + CoA + Citrate  (cytosol)
   Genes: k141_30643_593_3
Subsystem: TCA cycle I (prokaryotic)

1. L-Alanine:glyoxylate aminotransferase, EC 2.6.1.44
   L-Alanine + Glyoxalate -> Pyruvate + Glycine  (cytosol)
   Genes: k141_41492_554_1516
Subsystem: glycine biosynthesis III

1. UDP-N-acetyl-D-glucosamine 4-epimerase, EC 5.1.3.2
   UDP-N-acetylglucosamine <-> UDP-N-acetyl-D-galactosamine  (cytosol)
   Genes: k141_109764_1171_191
Subsystem: UDP-N-acetyl-D-galactosamine biosynthesis I

1. UDP-N-acetyl-D-glucosamine 4-epimerase, EC 5.1.3.2
   UDP-N-acetylglucosamine <-> UDP-N-acetyl-D-galactosamine  (cytosol)
   Genes: k141_109764_1171_191
Subsystem: teichuronic acid biosynthesis (B. subtilis 168)

1. L-lysine carboxy-lyase (cadaverine-forming), EC 4.1.1.18
   H+ + L-Lysine -> CO2 + Cadaverine  (cytosol)
Subsystem: PWY0-1601

1. L-lysine carboxy-lyase (cadaverine-forming), EC 4.1.1.18
   H+ + L-Lysine -> CO2 + Cadaverine  (cytosol)
Subsystem: L-lysine degradation I

1. L-lysine carboxy-lyase (cadaverine-forming), EC 4.1.1.18
   H+ + L-Lysine -> CO2 + Cadaverine  (cytosol)
Subsystem: L-lysine degradation X

1. L-lysine carboxy-lyase (cadaverine-forming), EC 4.1.1.18
   H+ + L-Lysine -> CO2 + Cadaverine  (cytosol)
Subsystem: desferrioxamine E biosynthesis

1. L-lysine carboxy-lyase (cadaverine-forming), EC 4.1.1.18
   H+ + L-Lysine -> CO2 + Cadaverine  (cytosol)
Subsystem: desferrioxamine B biosynthesis

1. L-lysine carboxy-lyase (cadaverine-forming), EC 4.1.1.18
   H+ + L-Lysine -> CO2 + Cadaverine  (cytosol)
Subsystem: bisucaberin biosynthesis

1. ATP:L-aspartate 4-phosphotransferase, EC 2.7.2.4
   ATP + L-Aspartate <-> ADP + 4-Phospho-L-aspartate  (cytosol)
   Genes: k141_60190_2175_979
Subsystem: ectoine biosynthesis

1. ATP:L-aspartate 4-phosphotransferase, EC 2.7.2.4
   ATP + L-Aspartate <-> ADP + 4-Phospho-L-aspartate  (cytosol)
   Genes: k141_60190_2175_979
2. L-Aspartate-4-semialdehyde hydro-lyase (adding pyruvate and cyclizing), EC 4.3.3.7, 4.2.1.52
   Pyruvate + L-Aspartate4-semialdehyde -> H2O + H+ + (2S,4S)-4-Hydroxy-2,3,4,5-tetrahydrodipicolinate  (cytosol)
   Genes: k141_23801_277_1152
Subsystem: L-lysine biosynthesis II

1. ATP:L-aspartate 4-phosphotransferase, EC 2.7.2.4
   ATP + L-Aspartate <-> ADP + 4-Phospho-L-aspartate  (cytosol)
   Genes: k141_60190_2175_979
2. L-Aspartate-4-semialdehyde hydro-lyase (adding pyruvate and cyclizing), EC 4.3.3.7, 4.2.1.52
   Pyruvate + L-Aspartate4-semialdehyde -> H2O + H+ + (2S,4S)-4-Hydroxy-2,3,4,5-tetrahydrodipicolinate  (cytosol)
   Genes: k141_23801_277_1152
Subsystem: L-lysine biosynthesis III

1. ATP:L-aspartate 4-phosphotransferase, EC 2.7.2.4
   ATP + L-Aspartate <-> ADP + 4-Phospho-L-aspartate  (cytosol)
   Genes: k141_60190_2175_979
Subsystem: spermidine biosynthesis II

1. ATP:L-aspartate 4-phosphotransferase, EC 2.7.2.4
   ATP + L-Aspartate <-> ADP + 4-Phospho-L-aspartate  (cytosol)
   Genes: k141_60190_2175_979
Subsystem: norspermidine biosynthesis

1. ATP:L-aspartate 4-phosphotransferase, EC 2.7.2.4
   ATP + L-Aspartate <-> ADP + 4-Phospho-L-aspartate  (cytosol)
   Genes: k141_60190_2175_979
Subsystem: grixazone biosynthesis

1. ATP:L-aspartate 4-phosphotransferase, EC 2.7.2.4
   ATP + L-Aspartate <-> ADP + 4-Phospho-L-aspartate  (cytosol)
   Genes: k141_60190_2175_979
Subsystem: L-methionine biosynthesis IV

1. ATP:L-aspartate 4-phosphotransferase, EC 2.7.2.4
   ATP + L-Aspartate <-> ADP + 4-Phospho-L-aspartate  (cytosol)
   Genes: k141_60190_2175_979
2. L-Aspartate-4-semialdehyde hydro-lyase (adding pyruvate and cyclizing), EC 4.3.3.7, 4.2.1.52
   Pyruvate + L-Aspartate4-semialdehyde -> H2O + H+ + (2S,4S)-4-Hydroxy-2,3,4,5-tetrahydrodipicolinate  (cytosol)
   Genes: k141_23801_277_1152
Subsystem: dipicolinate biosynthesis

1. ATP:L-aspartate 4-phosphotransferase, EC 2.7.2.4
   ATP + L-Aspartate <-> ADP + 4-Phospho-L-aspartate  (cytosol)
   Genes: k141_60190_2175_979
Subsystem: cremeomycin biosynthesis

1. ATP:L-aspartate 4-phosphotransferase, EC 2.7.2.4
   ATP + L-Aspartate <-> ADP + 4-Phospho-L-aspartate  (cytosol)
   Genes: k141_60190_2175_979
Subsystem: PWY-6559-2

1. ATP:CMP phosphotransferase, EC 2.7.4.22, 2.7.4.14, 2.7.4.5
   H+ + ATP + CMP -> ADP + CDP  (cytosol)
   Genes: k141_71114_1222_1827
2. ATP:dCMP phosphotransferase, EC 2.7.4.22, 2.7.4.14, 2.7.4.5
   H+ + ATP + dCMP <-> ADP + dCDP  (cytosol)
   Genes: k141_71114_1222_1827
Subsystem: CMP phosphorylation

1. L-Arginine:oxygen 2-oxidoreductase (decarboxylating), EC 1.13.12.1
   O2 + L-Arginine -> H2O + CO2 + 4-Guanidinobutanamide  (cytosol)
   Genes: k141_85464_5_1321
Subsystem: L-arginine degradation X (arginine monooxygenase pathway)

1. UTP:ammonia ligase(ADP-forming), EC 6.3.4.2
   NH3 + ATP + UTP -> Phosphate + 2 H+ + ADP + CTP  (cytosol)
   Genes: k141_67787_1193_3
2. UTP:L-glutamine amido-ligase (ADP-forming), EC 6.3.4.2
   H2O + ATP + UTP + L-Glutamine -> Phosphate + 2 H+ + ADP + L-Glutamate + CTP  (cytosol)
   Genes: k141_67787_1193_3
Subsystem: UTP and CTP dephosphorylation II

1. UTP:ammonia ligase(ADP-forming), EC 6.3.4.2
   NH3 + ATP + UTP -> Phosphate + 2 H+ + ADP + CTP  (cytosol)
   Genes: k141_67787_1193_3
2. UTP:L-glutamine amido-ligase (ADP-forming), EC 6.3.4.2
   H2O + ATP + UTP + L-Glutamine -> Phosphate + 2 H+ + ADP + L-Glutamate + CTP  (cytosol)
   Genes: k141_67787_1193_3
Subsystem: UTP and CTP dephosphorylation I

1. acetyl-CoA:L-serine O-acetyltransferase, EC 2.3.1.30
   Acetyl-CoA + L-Serine -> CoA + O-Acetyl-L-serine  (cytosol)
   Genes: k141_112561_1975_2628
Subsystem: L-cysteine biosynthesis I

1. acetyl-CoA:L-serine O-acetyltransferase, EC 2.3.1.30
   Acetyl-CoA + L-Serine -> CoA + O-Acetyl-L-serine  (cytosol)
   Genes: k141_112561_1975_2628
Subsystem: D-cycloserine biosynthesis

1. acetyl-CoA:L-serine O-acetyltransferase, EC 2.3.1.30
   Acetyl-CoA + L-Serine -> CoA + O-Acetyl-L-serine  (cytosol)
   Genes: k141_112561_1975_2628
Subsystem: L-cysteine biosynthesis VII (from S-sulfo-L-cysteine)

1. L-Tryptophan:2-oxoglutarate aminotransferase, EC 2.6.1.1, 2.6.1.57, 2.6.1.27
   2-Oxoglutarate + L-Tryptophan <-> L-Glutamate + Indolepyruvate  (cytosol)
   Genes: k141_124059_1095_19
2. 5-Hydroxy-L-tryptophan:2-oxoglutarate aminotransferase, EC 2.6.1.1, 2.6.1.57, 2.6.1.27
   2-Oxoglutarate + 5-Hydroxy-L-tryptophan <-> L-Glutamate + 5-Hydroxyindolepyruvate  (cytosol)
   Genes: k141_124059_1095_19
Subsystem: L-tyrosine degradation II

1. L-Tryptophan:2-oxoglutarate aminotransferase, EC 2.6.1.1, 2.6.1.57, 2.6.1.27
   2-Oxoglutarate + L-Tryptophan <-> L-Glutamate + Indolepyruvate  (cytosol)
   Genes: k141_124059_1095_19
2. 5-Hydroxy-L-tryptophan:2-oxoglutarate aminotransferase, EC 2.6.1.1, 2.6.1.57, 2.6.1.27
   2-Oxoglutarate + 5-Hydroxy-L-tryptophan <-> L-Glutamate + 5-Hydroxyindolepyruvate  (cytosol)
   Genes: k141_124059_1095_19
Subsystem: 4-hydroxyphenylpyruvate biosynthesis

1. L-Tryptophan:2-oxoglutarate aminotransferase, EC 2.6.1.1, 2.6.1.57, 2.6.1.27
   2-Oxoglutarate + L-Tryptophan <-> L-Glutamate + Indolepyruvate  (cytosol)
   Genes: k141_124059_1095_19
2. 5-Hydroxy-L-tryptophan:2-oxoglutarate aminotransferase, EC 2.6.1.1, 2.6.1.57, 2.6.1.27
   2-Oxoglutarate + 5-Hydroxy-L-tryptophan <-> L-Glutamate + 5-Hydroxyindolepyruvate  (cytosol)
   Genes: k141_124059_1095_19
Subsystem: L-tyrosine degradation IV (to 4-methylphenol)

1. L-Tryptophan:2-oxoglutarate aminotransferase, EC 2.6.1.1, 2.6.1.57, 2.6.1.27
   2-Oxoglutarate + L-Tryptophan <-> L-Glutamate + Indolepyruvate  (cytosol)
   Genes: k141_124059_1095_19
2. 5-Hydroxy-L-tryptophan:2-oxoglutarate aminotransferase, EC 2.6.1.1, 2.6.1.57, 2.6.1.27
   2-Oxoglutarate + 5-Hydroxy-L-tryptophan <-> L-Glutamate + 5-Hydroxyindolepyruvate  (cytosol)
   Genes: k141_124059_1095_19
Subsystem: indole-3-acetate biosynthesis VI (bacteria)

1. L-Tryptophan:2-oxoglutarate aminotransferase, EC 2.6.1.1, 2.6.1.57, 2.6.1.27
   2-Oxoglutarate + L-Tryptophan <-> L-Glutamate + Indolepyruvate  (cytosol)
   Genes: k141_124059_1095_19
2. 5-Hydroxy-L-tryptophan:2-oxoglutarate aminotransferase, EC 2.6.1.1, 2.6.1.57, 2.6.1.27
   2-Oxoglutarate + 5-Hydroxy-L-tryptophan <-> L-Glutamate + 5-Hydroxyindolepyruvate  (cytosol)
   Genes: k141_124059_1095_19
Subsystem: L-tryptophan degradation IV (via indole-3-lactate)

1. L-Tryptophan:2-oxoglutarate aminotransferase, EC 2.6.1.1, 2.6.1.57, 2.6.1.27
   2-Oxoglutarate + L-Tryptophan <-> L-Glutamate + Indolepyruvate  (cytosol)
   Genes: k141_124059_1095_19
2. 5-Hydroxy-L-tryptophan:2-oxoglutarate aminotransferase, EC 2.6.1.1, 2.6.1.57, 2.6.1.27
   2-Oxoglutarate + 5-Hydroxy-L-tryptophan <-> L-Glutamate + 5-Hydroxyindolepyruvate  (cytosol)
   Genes: k141_124059_1095_19
Subsystem: L-tyrosine biosynthesis I

1. L-Phenylalanine:2-oxoglutarate aminotransferase, EC 2.6.1.1, 2.6.1.57, 2.6.1.27
   2-Oxoglutarate + L-Phenylalanine <-> L-Glutamate + Phenylpyruvate  (cytosol)
   Genes: k141_124059_1095_19
Subsystem: L-homophenylalanine biosynthesis

1. (S)-Lactate:NAD+ oxidoreductase, EC 1.1.1.27
   NAD + L-Lactate <-> H+ + NADH + Pyruvate  (cytosol)
   Genes: k141_54051_2598_1681
2. 3-Mercaptolactate:NAD+ oxidoreductase, EC 1.1.1.27
   NAD + 3-Mercaptolactate <-> H+ + NADH + Mercaptopyruvate  (cytosol)
   Genes: k141_54051_2598_1681
Subsystem: pyruvate fermentation to lactate

1. (S)-Lactate:NAD+ oxidoreductase, EC 1.1.1.27
   NAD + L-Lactate <-> H+ + NADH + Pyruvate  (cytosol)
   Genes: k141_54051_2598_1681
2. 3-Mercaptolactate:NAD+ oxidoreductase, EC 1.1.1.27
   NAD + 3-Mercaptolactate <-> H+ + NADH + Mercaptopyruvate  (cytosol)
   Genes: k141_54051_2598_1681
Subsystem: (S)-lactate fermentation to propanoate, acetate and hydrogen

1. (S)-Lactate:NAD+ oxidoreductase, EC 1.1.1.27
   NAD + L-Lactate <-> H+ + NADH + Pyruvate  (cytosol)
   Genes: k141_54051_2598_1681
2. 3-Mercaptolactate:NAD+ oxidoreductase, EC 1.1.1.27
   NAD + 3-Mercaptolactate <-> H+ + NADH + Mercaptopyruvate  (cytosol)
   Genes: k141_54051_2598_1681
Subsystem: PWY-8086-GS

1. L-threonine acetaldehyde-lyase (glycine-forming), EC 4.1.2.48, 4.1.2.5
   L-Threonine -> Acetaldehyde + Glycine  (cytosol)
   Genes: k141_76871_238_1083
2. L-Allothreonine acetaldehyde-lyase, EC 4.1.2.48, 4.1.2.5
   L-Allothreonine <-> Acetaldehyde + Glycine  (cytosol)
   Genes: k141_76871_238_1083
Subsystem: glycine biosynthesis IV

1. L-glutamine:D-fructose-6-phosphate isomerase (deaminating), EC 2.6.1.16, 5.3.1.19
   L-Glutamine + D-fructose-6-phosphate <-> L-Glutamate + D-Glucosamine phosphate  (cytosol)
   Genes: k141_51971_2_1609
2. L-glutamine:D-fructose-6-phosphate isomerase (deaminating), EC 2.6.1.16, 5.3.1.19
   L-Glutamine + 6-O-phosphonato-beta-D-fructofuranose <-> L-Glutamate + D-Glucosamine phosphate  (cytosol)
   Genes: k141_51971_2_1609
Subsystem: CMP-legionaminate biosynthesis I

1. Succinyl-CoA:acetyl-CoA C-acyltransferase, EC 2.3.1.9, 2.3.1.16
   CoA + 3-Oxoadipyl-CoA -> Acetyl-CoA + Succinyl-CoA  (cytosol)
   Genes: k141_100792_1423_263
Subsystem: phenylacetate degradation I (aerobic)

1. Succinyl-CoA:acetyl-CoA C-acyltransferase, EC 2.3.1.9, 2.3.1.16
   CoA + 3-Oxoadipyl-CoA -> Acetyl-CoA + Succinyl-CoA  (cytosol)
   Genes: k141_100792_1423_263
Subsystem: benzoyl-CoA degradation I (aerobic)

1. Succinyl-CoA:acetyl-CoA C-acyltransferase, EC 2.3.1.9, 2.3.1.16
   CoA + 3-Oxoadipyl-CoA -> Acetyl-CoA + Succinyl-CoA  (cytosol)
   Genes: k141_100792_1423_263
Subsystem: 3-oxoadipate degradation

1. Succinyl-CoA:acetyl-CoA C-acyltransferase, EC 2.3.1.9, 2.3.1.16
   CoA + 3-Oxoadipyl-CoA -> Acetyl-CoA + Succinyl-CoA  (cytosol)
   Genes: k141_100792_1423_263
Subsystem: 4-methylcatechol degradation (ortho cleavage)

1. Succinyl-CoA:acetyl-CoA C-acyltransferase, EC 2.3.1.9, 2.3.1.16
   CoA + 3-Oxoadipyl-CoA -> Acetyl-CoA + Succinyl-CoA  (cytosol)
   Genes: k141_100792_1423_263
Subsystem: adipate biosynthesis

1. Succinyl-CoA:acetyl-CoA C-acyltransferase, EC 2.3.1.9, 2.3.1.16
   CoA + 3-Oxoadipyl-CoA -> Acetyl-CoA + Succinyl-CoA  (cytosol)
   Genes: k141_100792_1423_263
Subsystem: adipate degradation

1. L-Cysteine:2-oxoglutarate aminotransferase, EC 2.6.1.1
   2-Oxoglutarate + L-Cysteine <-> L-Glutamate + Mercaptopyruvate  (cytosol)
   Genes: k141_124059_1095_19
Subsystem: L-cysteine degradation III

1. Glycerol:NAD+ oxidoreductase, EC 1.1.1.21, 1.1.1.139
   NAD + Glycerol <-> H+ + NADH + D-Glyceraldehyde  (cytosol)
   Genes: k141_9767_877_62
Subsystem: L-tryptophan degradation V (side chain pathway)

1. Glycerol:NAD+ oxidoreductase, EC 1.1.1.21, 1.1.1.139
   NAD + Glycerol <-> H+ + NADH + D-Glyceraldehyde  (cytosol)
   Genes: k141_9767_877_62
Subsystem: L-valine degradation II

1. Glycerol:NAD+ oxidoreductase, EC 1.1.1.21, 1.1.1.139
   NAD + Glycerol <-> H+ + NADH + D-Glyceraldehyde  (cytosol)
   Genes: k141_9767_877_62
Subsystem: pyruvate fermentation to ethanol II

1. Glycerol:NAD+ oxidoreductase, EC 1.1.1.21, 1.1.1.139
   NAD + Glycerol <-> H+ + NADH + D-Glyceraldehyde  (cytosol)
   Genes: k141_9767_877_62
Subsystem: ethanol degradation II

1. Glycerol:NAD+ oxidoreductase, EC 1.1.1.21, 1.1.1.139
   NAD + Glycerol <-> H+ + NADH + D-Glyceraldehyde  (cytosol)
   Genes: k141_9767_877_62
Subsystem: (S)-propane-1,2-diol degradation

1. Glycerol:NADP+ oxidoreductase, EC 1.1.1.21, 1.1.1.139
   NADP + Glycerol <-> H+ + NADPH + D-Glyceraldehyde  (cytosol)
   Genes: k141_9767_877_62
Subsystem: ethylene glycol biosynthesis (engineered)

1. Glycerol:NADP+ oxidoreductase, EC 1.1.1.21, 1.1.1.139
   NADP + Glycerol <-> H+ + NADPH + D-Glyceraldehyde  (cytosol)
   Genes: k141_9767_877_62
Subsystem: erythritol biosynthesis I

1. Butanoyl-CoA:acetate CoA-transferase, EC 2.8.3.8
   Butyryl-CoA + Acetate <-> Acetyl-CoA + Butyrate  (cytosol)
   Genes: k141_64224_1749_469
Subsystem: gallate degradation III (anaerobic)

1. Butanoyl-CoA:acetate CoA-transferase, EC 2.8.3.8
   Butyryl-CoA + Acetate <-> Acetyl-CoA + Butyrate  (cytosol)
   Genes: k141_64224_1749_469
Subsystem: 4-aminobutanoate degradation V

1. Butanoyl-CoA:acetate CoA-transferase, EC 2.8.3.8
   Butyryl-CoA + Acetate <-> Acetyl-CoA + Butyrate  (cytosol)
   Genes: k141_64224_1749_469
2. RXN-8807, EC 2.8.3.18
   Acetyl-CoA + Succinate <-> Succinyl-CoA + Acetate  (cytosol)
   Genes: k141_64224_1749_460
Subsystem: succinate fermentation to butanoate

1. Butanoyl-CoA:acetate CoA-transferase, EC 2.8.3.8
   Butyryl-CoA + Acetate <-> Acetyl-CoA + Butyrate  (cytosol)
   Genes: k141_64224_1749_469
Subsystem: L-glutamate degradation XI (reductive Stickland reaction)

1. Butanoyl-CoA:acetate CoA-transferase, EC 2.8.3.8
   Butyryl-CoA + Acetate <-> Acetyl-CoA + Butyrate  (cytosol)
   Genes: k141_64224_1749_469
Subsystem: AC-BUT-COATRANS

1. Butanoyl-CoA:acetate CoA-transferase, EC 2.8.3.8
   Butyryl-CoA + Acetate <-> Acetyl-CoA + Butyrate  (cytosol)
   Genes: k141_64224_1749_469
Subsystem: PHLOROGLUCINOL-DEG-PWY

1. myo-Inositol:NAD+ 2-oxidoreductase, EC 1.1.1.18
   NAD + L-Inositol <-> H+ + NADH + 2-Inosose  (cytosol)
   Genes: k141_79158_870_22
Subsystem: streptomycin biosynthesis

1. myo-Inositol:NAD+ 2-oxidoreductase, EC 1.1.1.18
   NAD + L-Inositol <-> H+ + NADH + 2-Inosose  (cytosol)
   Genes: k141_79158_870_22
Subsystem: myo-inositol degradation II

1. 5,10-methylenetetrahydrofolate:NADP+ oxidoreductase, EC 1.5.1.5
   NADP + 5-10-Methylenetetrahydrofolate <-> NADPH + 5-10-Methenyltetrahydrofolate  (cytosol)
   Genes: k141_80323_2058_1240
2. 5,10-Methenyltetrahydrofolate 5-hydrolase(decyclizing), EC 3.5.4.9
   H2O + 5-10-Methenyltetrahydrofolate <-> H+ + 10-Formyltetrahydrofolate  (cytosol)
   Genes: k141_80323_2058_1240
Subsystem: N10-formyl-tetrahydrofolate biosynthesis

1. 5,10-methylenetetrahydrofolate:NADP+ oxidoreductase, EC 1.5.1.5
   NADP + 5-10-Methylenetetrahydrofolate <-> NADPH + 5-10-Methenyltetrahydrofolate  (cytosol)
   Genes: k141_80323_2058_1240
2. 5,10-Methenyltetrahydrofolate 5-hydrolase(decyclizing), EC 3.5.4.9
   H2O + 5-10-Methenyltetrahydrofolate <-> H+ + 10-Formyltetrahydrofolate  (cytosol)
   Genes: k141_80323_2058_1240
Subsystem: reductive acetyl coenzyme A pathway I (homoacetogenic bacteria)

1. 5,10-methylenetetrahydrofolate:NADP+ oxidoreductase, EC 1.5.1.5
   NADP + 5-10-Methylenetetrahydrofolate <-> NADPH + 5-10-Methenyltetrahydrofolate  (cytosol)
   Genes: k141_80323_2058_1240
2. 5,10-Methenyltetrahydrofolate 5-hydrolase(decyclizing), EC 3.5.4.9
   H2O + 5-10-Methenyltetrahydrofolate <-> H+ + 10-Formyltetrahydrofolate  (cytosol)
   Genes: k141_80323_2058_1240
Subsystem: formate assimilation into 5,10-methylenetetrahydrofolate

1. 5,10-methylenetetrahydrofolate:NADP+ oxidoreductase, EC 1.5.1.5
   NADP + 5-10-Methylenetetrahydrofolate <-> NADPH + 5-10-Methenyltetrahydrofolate  (cytosol)
   Genes: k141_80323_2058_1240
2. 5,10-Methenyltetrahydrofolate 5-hydrolase(decyclizing), EC 3.5.4.9
   H2O + 5-10-Methenyltetrahydrofolate <-> H+ + 10-Formyltetrahydrofolate  (cytosol)
   Genes: k141_80323_2058_1240
Subsystem: folate transformations I

1. 5,10-methylenetetrahydrofolate:NADP+ oxidoreductase, EC 1.5.1.5
   NADP + 5-10-Methylenetetrahydrofolate <-> NADPH + 5-10-Methenyltetrahydrofolate  (cytosol)
   Genes: k141_80323_2058_1240
2. 5,10-Methenyltetrahydrofolate 5-hydrolase(decyclizing), EC 3.5.4.9
   H2O + 5-10-Methenyltetrahydrofolate <-> H+ + 10-Formyltetrahydrofolate  (cytosol)
   Genes: k141_80323_2058_1240
Subsystem: formaldehyde oxidation VII (THF pathway)

1. 5,10-methylenetetrahydrofolate:NADP+ oxidoreductase, EC 1.5.1.5
   NADP + 5-10-Methylenetetrahydrofolate <-> NADPH + 5-10-Methenyltetrahydrofolate  (cytosol)
   Genes: k141_80323_2058_1240
2. 5,10-Methenyltetrahydrofolate 5-hydrolase(decyclizing), EC 3.5.4.9
   H2O + 5-10-Methenyltetrahydrofolate <-> H+ + 10-Formyltetrahydrofolate  (cytosol)
   Genes: k141_80323_2058_1240
Subsystem: reductive glycine pathway of autotrophic CO2 fixation

1. 5,10-methylenetetrahydrofolate:NADP+ oxidoreductase, EC 1.5.1.5
   NADP + 5-10-Methylenetetrahydrofolate <-> NADPH + 5-10-Methenyltetrahydrofolate  (cytosol)
   Genes: k141_80323_2058_1240
2. 5,10-Methenyltetrahydrofolate 5-hydrolase(decyclizing), EC 3.5.4.9
   H2O + 5-10-Methenyltetrahydrofolate <-> H+ + 10-Formyltetrahydrofolate  (cytosol)
   Genes: k141_80323_2058_1240
Subsystem: LWP-GS

1. GMP:diphosphate 5-phospho-alpha-D-ribosyltransferase, EC 2.4.2.8
   PRPP + Guanine -> PPi + H+ + GMP  (cytosol)
   Genes: k141_5985_1378_848
2. XMP:pyrophosphate phosphoribosyltransferase, EC 2.4.2.8
   PRPP + XAN -> PPi + H+ + XMP  (cytosol)
   Genes: k141_5985_1378_848
Subsystem: xanthine and xanthosine salvage

1. Methylthioadenosine methylthioribohydrolase, EC 3.2.2.9, 3.2.2.16
   H2O + 5-Methylthioadenosine <-> Adenine + 5-Methylthio-D-ribose  (cytosol)
   Genes: k141_14608_1794_1084
Subsystem: S-methyl-5'-thioadenosine degradation IV

1. Methylthioadenosine methylthioribohydrolase, EC 3.2.2.9, 3.2.2.16
   H2O + 5-Methylthioadenosine <-> Adenine + 5-Methylthio-D-ribose  (cytosol)
   Genes: k141_14608_1794_1084
Subsystem: S-adenosyl-L-methionine salvage I

1. Methylthioadenosine methylthioribohydrolase, EC 3.2.2.9, 3.2.2.16
   H2O + 5-Methylthioadenosine <-> Adenine + 5-Methylthio-D-ribose  (cytosol)
   Genes: k141_14608_1794_1084
Subsystem: autoinducer AI-2 biosynthesis I

1. Methylthioadenosine methylthioribohydrolase, EC 3.2.2.9, 3.2.2.16
   H2O + 5-Methylthioadenosine <-> Adenine + 5-Methylthio-D-ribose  (cytosol)
   Genes: k141_14608_1794_1084
Subsystem: autoinducer AI-2 biosynthesis II (Vibrio)

1. Methylthioadenosine methylthioribohydrolase, EC 3.2.2.9, 3.2.2.16
   H2O + 5-Methylthioadenosine <-> Adenine + 5-Methylthio-D-ribose  (cytosol)
   Genes: k141_14608_1794_1084
Subsystem: S-methyl-5'-thioadenosine degradation I

1. Methylthioadenosine methylthioribohydrolase, EC 3.2.2.9, 3.2.2.16
   H2O + 5-Methylthioadenosine <-> Adenine + 5-Methylthio-D-ribose  (cytosol)
   Genes: k141_14608_1794_1084
Subsystem: 5'-deoxyadenosine degradation II

1. Methylthioadenosine methylthioribohydrolase, EC 3.2.2.9, 3.2.2.16
   H2O + 5-Methylthioadenosine <-> Adenine + 5-Methylthio-D-ribose  (cytosol)
   Genes: k141_14608_1794_1084
Subsystem: PWY-6151-GS

1. Agmatine iminohydrolase, EC 3.5.3.12
   H2O + Agmatine -> NH3 + N-Carbamoylputrescine  (cytosol)
   Genes: k141_119628_1478_393
Subsystem: L-arginine degradation IV (arginine decarboxylase/agmatine deiminase pathway)

1. Agmatine iminohydrolase, EC 3.5.3.12
   H2O + Agmatine -> NH3 + N-Carbamoylputrescine  (cytosol)
   Genes: k141_119628_1478_393
Subsystem: putrescine biosynthesis II

1. UDP-L-arabinose 4-epimerase, EC 5.1.3.5
   UDP-L-arabinose <-> UDP-xylose  (cytosol)
   Genes: k141_109764_1177_215
Subsystem: UDP-beta-L-arabinose biosynthesis I (from UDP-alpha-D-xylose)

1. 2-Phospho-D-glycerate 2,3-phosphomutase, EC 5.4.2.12
   2-Phospho-D-glycerate <-> 3-Phosphoglycerate  (cytosol)
   Genes: k141_19491_511_1824
Subsystem: formaldehyde assimilation I (serine pathway)

1. 2-Phospho-D-glycerate 2,3-phosphomutase, EC 5.4.2.12
   2-Phospho-D-glycerate <-> 3-Phosphoglycerate  (cytosol)
   Genes: k141_19491_511_1824
Subsystem: Entner-Doudoroff pathway III (semi-phosphorylative)

1. 2-Phospho-D-glycerate 2,3-phosphomutase, EC 5.4.2.12
   2-Phospho-D-glycerate <-> 3-Phosphoglycerate  (cytosol)
   Genes: k141_19491_511_1824
Subsystem: photorespiration II

1. D-Ribulose-5-phosphate 3-epimerase, EC 5.1.3.1
   D-Ribulose5-phosphate <-> D-Xylulose5-phosphate  (cytosol)
   Genes: k141_36506_1641_1090
Subsystem: pentose phosphate pathway (partial)

1. 2-Dehydro-3-deoxy-D-gluconate:NAD+ 5-oxidoreductase, EC 1.1.1.125
   NAD + 2-keto-3-deoxygluconate <-> H+ + NADH + 2,5-Diketo-3-deoxy-D-gluconate  (cytosol)
   Genes: k141_989_207_1037
Subsystem: 4-deoxy-L-threo-hex-4-enopyranuronate degradation